# Purine metabolism - Aminobacter sp. MDW-2
KEGG pathway amiw00230
Organism: Aminobacter sp. MDW-2 (Prokaryotes > Bacteria > Alphaproteobacteria > Aminobacter)
Genes are placed on KEGG's reference pathway by orthology. The organism may not use every step.
Only part of this genome's gene assignments is listed here.
Class: Metabolism > Nucleotide metabolism

Reactions:
  5'-Phosphoribosyl-N-formylglycinamide => 2-(Formamido)-N1-(5'-phosphoribosyl)acetamidine. ATP + 5'-Phosphoribosyl-N-formylglycinamide + L-Glutamine + H2O <=> ADP + Orthophosphate + 2-(Formamido)-N1-(5'-phosphoribosyl)acetamidine + L-Glutamate (R04463, EC 6.3.5.3). Catalysed by phosphoribosylformylglycinamidine synthase subunit PurS: purS (H5P29_20405); phosphoribosylformylglycinamidine synthase subunit PurQ / glutaminase: purQ (H5P29_20410); phosphoribosylformylglycinamidine synthase subunit PurL: purL (H5P29_20430).
  1-(5'-Phosphoribosyl)-5-amino-4-imidazolecarboxamide => 1-(5'-Phosphoribosyl)-5-formamido-4-imidazolecarboxamide. 10-Formyltetrahydrofolate + 1-(5'-Phosphoribosyl)-5-amino-4-imidazolecarboxamide <=> Tetrahydrofolate + 1-(5'-Phosphoribosyl)-5-formamido-4-imidazolecarboxamide (R04560, EC 2.1.2.3). Catalysed by phosphoribosylaminoimidazolecarboxamide formyltransferase / IMP cyclohydrolase: purH (H5P29_07170).
  1-(5'-Phosphoribosyl)-5-formamido-4-imidazolecarboxamide <=> IMP. IMP + H2O <=> 1-(5'-Phosphoribosyl)-5-formamido-4-imidazolecarboxamide (R01127, EC 3.5.4.10). Catalysed by phosphoribosylaminoimidazolecarboxamide formyltransferase / IMP cyclohydrolase: purH.
  ADP <=> ATP. ATP + NDP <=> ADP + Nucleoside triphosphate (R00331, EC 2.7.4.6). Catalysed by nucleoside-diphosphate kinase: ndk (H5P29_23355).
  GDP <=> GTP. ATP + GDP <=> ADP + GTP (R00330, EC 2.7.4.6). Catalysed by nucleoside-diphosphate kinase: ndk.
  Guanine => Xanthine. Guanine + H2O <=> Xanthine + Ammonia (R01676, EC 3.5.4.3). Catalysed by guanine deaminase: guaD (H5P29_10340).
  Adenine => Hypoxanthine. Adenine + H2O <=> Hypoxanthine + Ammonia (R01244, EC 3.5.4.2). Catalysed by adenine deaminase: ade (H5P29_16995).
  Hypoxanthine => IMP. IMP + Diphosphate <=> Hypoxanthine + 5-Phospho-alpha-D-ribose 1-diphosphate (R01132, EC 2.4.2.8). Catalysed by hypoxanthine phosphoribosyltransferase: hpt (H5P29_09520).
  dADP <=> dATP. ATP + dADP <=> ADP + dATP (R01137, EC 2.7.4.6). Catalysed by nucleoside-diphosphate kinase: ndk.
  Xanthine => Xanthosine 5'-phosphate. Xanthosine 5'-phosphate + Diphosphate <=> Xanthine + 5-Phospho-alpha-D-ribose 1-diphosphate (R02142, EC 2.4.2.22, 2.4.2.8). Catalysed by hypoxanthine phosphoribosyltransferase: hpt; xanthine phosphoribosyltransferase: gpt (H5P29_16920).
  (S)-Ureidoglycine => (S)-Ureidoglycolate. (S)-Ureidoglycine + H2O <=> (S)-Ureidoglycolate + Ammonia (R05554, EC 3.5.3.26). Catalysed by (S)-ureidoglycine aminohydrolase: H5P29_10285.
  Urea => HCO3- + Ammonia. Urea + 2 H2O <=> HCO3- + 2 Ammonia (R13420, EC 3.5.1.5). Catalysed by urease subunit alpha: ureC (H5P29_02595), ureC (H5P29_28980); urease subunit gamma: H5P29_02575.
  ATP => AMP. ATP + H2O <=> AMP + Diphosphate (R00087, EC 3.6.1.9). Catalysed by nucleoside triphosphate diphosphatase: mazG (H5P29_19725).
  Guanine => GMP. GMP + Diphosphate <=> Guanine + 5-Phospho-alpha-D-ribose 1-diphosphate (R01229, EC 2.4.2.22, 2.4.2.8). Catalysed by hypoxanthine phosphoribosyltransferase: hpt; xanthine phosphoribosyltransferase: gpt.
  dGDP <=> dGTP. ATP + dGDP <=> ADP + dGTP (R01857, EC 2.7.4.6). Catalysed by nucleoside-diphosphate kinase: ndk.
  dZDP => dZTP. dZDP + ATP <=> dZTP + ADP (R12853, EC 2.7.4.6). Catalysed by nucleoside-diphosphate kinase: ndk.
  GTP => GMP. GTP + H2O <=> GMP + Diphosphate (R00426, EC 3.6.1.9). Catalysed by nucleoside triphosphate diphosphatase: mazG.
  IDP <=> ITP. ATP + IDP <=> ADP + ITP (R00722, EC 2.7.4.6). Catalysed by nucleoside-diphosphate kinase: ndk.
  ITP => IMP. ITP + H2O <=> IMP + Diphosphate (R00720, EC 3.6.1.66, 3.6.1.8). Catalysed by nucleoside triphosphate diphosphatase: mazG.
  dIDP <=> dITP. ATP + dIDP <=> ADP + dITP (R03530, EC 2.7.4.6). Catalysed by nucleoside-diphosphate kinase: ndk.
  Sulfate => Adenylyl sulfate. ATP + Sulfate <=> Diphosphate + Adenylyl sulfate (R00529, EC 2.7.7.4). Catalysed by bifunctional enzyme CysN/CysC: cysN (H5P29_24645); sulfate adenylyltransferase subunit 2: cysD (H5P29_24650).
  Adenylyl sulfate => 3'-Phosphoadenylyl sulfate. ATP + Adenylyl sulfate <=> ADP + 3'-Phosphoadenylyl sulfate (R00509, EC 2.7.1.25). Catalysed by bifunctional enzyme CysN/CysC: cysN.

Modules complete in this genome:
  De novo purine biosynthesis, PRPP + glutamine => IMP (M00048)
  Adenine ribonucleotide biosynthesis, IMP => ADP,ATP (M00049)
